bin1 (pavan-kumar-s/community_modelling): PWY-5386-1
Organism: an organism or community that the file does not name
4 reactions and 6 genes.

reaction | equation | compartment | EC | gene rule | PMID
(R)-S-Lactoylglutathione hydrolase | H2O + (R)-S-Lactoylglutathione -> H+ + GSH + D-Lactate | cytosol | 3.1.2.6, 3.1.2.8 | NODE_3_7277_6525 | -
(R)-S-Lactoylglutathione methylglyoxal-lyase (isomerizing) | (R)-S-Lactoylglutathione <-> GSH + 2-Oxopropanal | cytosol | 4.4.1.5 | NODE_1_1358102_1358506 | -
(R)-Lactate:ferricytochrome-c 2-oxidoreductase | 2 Cytochrome c3+ + D-Lactate -> 2 H+ + Pyruvate + 2 Cytochrome c2+ | cytosol | 1.1.2.4 | NODE_12_200194_201930 or NODE_2_456272_457969 or NODE_2_454511_456127 or NODE_3_204006_205721 | -
S-(2-Hydroxyacyl)glutathione hydrolase | H2O + S-(2-Hydroxyacyl)glutathione -> GSH + 2-Hydroxy carboxylate | cytosol | 3.1.2.6, 3.1.2.8 | NODE_3_7277_6525 | -